One subsystem of Path2Models BMID000000140808, a genome-scale metabolic model of Rhodothermus marinus SG0.5JP17-172: 45 reactions and 63 genes.
The model assigns no subsystems; reactions are grouped by the KEGG pathway of their KEGG reaction, so a group may be only a fragment of its pathway. Arrows are two-way because the pipeline did not curate directions.

- H(+) + L-glutamine zwitterion + ADP + phosphate ⇌ NH4(+) + ATP + L-glutamate in the intracellular. L-Glutamate:ammonia ligase (ADP-forming) (EC 6.3.1.2), encoded by Rhom172_0725 or Rhom172_1501 or MetaCyc_GJAN_743_MONOMER or MetaCyc_GJAN_1536_MONOMER.
- H2O + NAD(+) + L-glutamate ⇌ H(+) + NADH(2-) + NH4(+) + 2-oxoglutarate in the intracellular. L-glutamate:NAD+ oxidoreductase (deaminating) (EC 1.4.1.2, 1.4.1.3, 1.4.1.4), encoded by Rhom172_0743 or Rhom172_0240 or Rhom172_1305 or Rhom172_2598.
- H2O + NADP(+) + L-glutamate ⇌ H(+) + NH4(+) + 2-oxoglutarate + NADPH in the intracellular. L-Glutamate:NADP+ oxidoreductase (deaminating) (EC 1.4.1.13, 1.4.1.2, 1.4.1.3, 1.4.1.4), encoded by Rhom172_0743 or Rhom172_0240 or Rhom172_1305 or Rhom172_2598 or MetaCyc_GJAN_1338_MONOMER or MetaCyc_GJAN_2647_MONOMER or MetaCyc_GJAN_762_MONOMER.
- 2-oxoglutarate + 4-hydroxy-L-glutamate(1-) ⇌ L-glutamate + D-4-hydroxy-2-oxoglutarate in the intracellular. L-erythro-4-hydroxyglutamate:2-oxoglutarate aminotransferase (EC 2.6.1.1, 2.6.1.23), encoded by Rhom172_0240.
- pyruvate + glyoxylate ⇌ D-4-hydroxy-2-oxoglutarate in the intracellular. D-4-Hydroxy-2-oxoglutarate glyoxylate-lyase (EC 4.1.1.3, 4.1.2.14, 4.1.3.16), encoded by Rhom172_2277.
- 4-hydroxy-L-glutamate(1-) + oxaloacetate ⇌ D-4-hydroxy-2-oxoglutarate + D-aspartate(1-) in the intracellular. D-Aspartate:2-oxoglutarate aminotransferase (EC 2.6.1.21), encoded by Rhom172_0240.
- 2 H2O + (S)-1-pyrroline-5-carboxylate + NAD(+) ⇌ H(+) + NADH(2-) + L-glutamate in the intracellular. (S)-1-pyrroline-5-carboxylate:NAD+ oxidoreductase (EC 1.5.1.-, 1.5.1.12), encoded by Rhom172_1275.
- 2 H2O + (S)-1-pyrroline-5-carboxylate + NADP(+) ⇌ H(+) + NADPH + L-glutamate in the intracellular. (S)-1-pyrroline-5-carboxylate:NADP+ oxidoreductase (EC 1.5.1.12), encoded by Rhom172_1275 or MetaCyc_GJAN_1306_MONOMER.
- H(+) + CoA + N-acetyl-L-glutamate(2-) ⇌ acetyl-CoA(4-) + L-glutamate in the intracellular. acetyl-CoA:L-glutamate N-acetyltransferase (EC 2.1.4.1, 2.3.1.1), encoded by Rhom172_2594 or MetaCyc_GJAN_1209_MONOMER.
- H2O + L-glutamic 5-semialdehyde zwitterion + NAD(+) ⇌ 2 H(+) + NADH(2-) + L-glutamate in the intracellular. L-Glutamate 5-semialdehyde:NAD+ oxidoreductase (EC 1.5.1.12), encoded by Rhom172_1275.
- H2O + L-glutamine zwitterion ⇌ NH4(+) + L-glutamate in the intracellular. L-Glutamine amidohydrolase (EC 1.4.1.13, 1.4.7.1, 3.5.1.2, 3.5.1.38, 4.3.3.6, 6.3.5.4, 6.3.5.5), encoded by Rhom172_0725 or Rhom172_1501 or MetaCyc_GJAN_817_MONOMER or MetaCyc_GJAN_1938_MONOMER or MetaCyc_GJAN_2270_MONOMER or MetaCyc_GJAN_885_MONOMER or MetaCyc_GJAN_1337_MONOMER or MetaCyc_GJAN_1338_MONOMER or MetaCyc_GJAN_2431_MONOMER or MetaCyc_GJAN_2647_MONOMER.
- L-ornithinium(1+) + N-acetyl-L-glutamate(2-) ⇌ N(2)-acetyl-L-ornithine zwitterion + L-glutamate in the intracellular. N2-Acetyl-L-ornithine:L-glutamate N-acetyltransferase (EC 2.3.1.35), encoded by Rhom172_0375 or Rhom172_1181.
- H2O + N(2)-acetyl-L-ornithine zwitterion ⇌ L-ornithinium(1+) + acetate in the intracellular. N2-Acetyl-L-ornithine amidohydrolase (EC 3.5.1.14, 3.5.1.16), encoded by Rhom172_0375 or Rhom172_1181 or MetaCyc_GJAN_1085_MONOMER.
- H(+) + L-citrulline zwitterion + phosphate ⇌ L-ornithinium(1+) + carbamoyl phosphate(2-) in the intracellular. Carbamoyl-phosphate:L-ornithine carbamoyltransferase (EC 2.1.3.3), encoded by MetaCyc_GJAN_1961_MONOMER.
- 3 H(+) + carbamoyl phosphate(2-) + 2 ADP + phosphate ⇌ CO(2) + NH4(+) + H2O + 2 ATP in the intracellular. Carbon-dioxide:ammonia ligase (ADP-forming,carbamate-phosphorylating) (EC 6.3.4.16), encoded by MetaCyc_GJAN_886_MONOMER.
- H(+) + S-adenosyl-L-methionine ⇌ CO(2) + S-adenosylmethioninaminium in the intracellular. S-adenosyl-L-methionine carboxy-lyase [(5-deoxy-5-adenosyl)(3-aminopropyl)methylsulfonium-forming] (EC 4.1.1.50), encoded by Rhom172_2352 or MetaCyc_GJAN_2398_MONOMER.
- H(+) + spermidine(3+) + 5'-S-methyl-5'-thioadenosine ⇌ putrescine + S-adenosylmethioninaminium in the intracellular. S-adenosylmethioninamine:putrescine 3-aminopropyltransferase (EC 2.5.1.16), encoded by Rhom172_0705 or Rhom172_2351 or MetaCyc_GJAN_2397_MONOMER or MetaCyc_GJAN_723_MONOMER.
- H(+) + 5'-S-methyl-5'-thioadenosine + spermine(4+) ⇌ spermidine(3+) + S-adenosylmethioninaminium in the intracellular. S-adenosylmethioninamine:spermidine 3-aminopropyltransferase (EC 2.5.1.16, 2.5.1.22), encoded by Rhom172_0705 or Rhom172_2351 or MetaCyc_GJAN_2397_MONOMER.
- 2 H(+) + N-carbamoylputrescinium(1+) + H2O ⇌ putrescine + CO(2) + NH4(+) in the intracellular. N-Carbamoylputrescine amidohydrolase (EC 3.5.1.53), encoded by Rhom172_1568 or MetaCyc_GJAN_1603_MONOMER.
- H(+) + L-argininium(1+) ⇌ CO(2) + agmatinium(2+) in the intracellular. L-arginine carboxy-lyase (agmatine-forming) (EC 4.1.1.19), encoded by Rhom172_1473 or MetaCyc_GJAN_1508_MONOMER.
- H2O + agmatinium(2+) ⇌ N-carbamoylputrescinium(1+) + NH4(+) in the intracellular. Agmatine iminohydrolase (EC 3.5.3.12), encoded by Rhom172_1569 or MetaCyc_GJAN_1604_MONOMER.
- H2O + L-argininium(1+) ⇌ NH4(+) + L-citrulline zwitterion in the intracellular. L-Arginine iminohydrolase (EC 3.5.3.15, 3.5.3.6), encoded by Rhom172_2498 or MetaCyc_GJAN_2545_MONOMER.
- H(+) + diphosphate(3-) + AMP + (N(omega)-L-arginino)succinate(1-) ⇌ L-citrulline zwitterion + ATP + L-aspartate(1-) in the intracellular. L-Citrulline:L-aspartate ligase (AMP-forming) (EC 6.3.4.5), encoded by Rhom172_1916 or MetaCyc_GJAN_1957_MONOMER.
- H2O + N-acetyl-L-citrullinate ⇌ L-citrulline zwitterion + acetate in the intracellular. N-acetyl-L-citrulline amidohydrolase (EC 3.5.1.16, 3.5.1.-), encoded by Rhom172_0375 or Rhom172_1181.
- 4 H2O + 2 L-citrulline zwitterion + 2 nitric oxide + 3 NADP(+) ⇌ H(+) + 4 dioxygen + 3 NADPH + 2 L-argininium(1+) in the intracellular. L-Arginine,NADPH:oxygen oxidoreductase (nitric-oxide-forming) (EC 1.14.13.165, 1.14.13.39), encoded by Rhom172_2498.
- L-argininium(1+) + fumarate(2-) ⇌ (N(omega)-L-arginino)succinate(1-) in the intracellular. 2-(Nomega-L-arginino)succinate arginine-lyase (fumarate-forming) (EC 4.3.2.1), encoded by Rhom172_1178 or MetaCyc_GJAN_1209_MONOMER.
- H2O + 4-guanidiniumylbutanamide(1+) ⇌ 4-guanidinobutanoic acid zwitterion + NH4(+) in the intracellular. 4-Guanidinobutanamide amidohydrolase (EC 3.5.1.4), encoded by MetaCyc_GJAN_686_MONOMER or MetaCyc_GJAN_1037_MONOMER.
- H(+) + N-acetyl-L-citrullinate + phosphate ⇌ carbamoyl phosphate(2-) + N(2)-acetyl-L-ornithine zwitterion in the intracellular. carbamoyl-phosphate:N2-acetyl-L-ornithine carbamoyltransferase (EC 2.1.3.9), encoded by MetaCyc_GJAN_1961_MONOMER.
- 2-oxoglutarate + N(2)-acetyl-L-ornithine zwitterion ⇌ 2-acetamido-5-oxopentanoate + L-glutamate in the intracellular. N2-Acetyl-L-ornithine:2-oxoglutarate aminotransferase (EC 2.6.1.11), encoded by MetaCyc_GJAN_1960_MONOMER.
- H(+) + N-acetyl-L-gamma-glutamyl phosphate(3-) + NADPH ⇌ 2-acetamido-5-oxopentanoate + NADP(+) + phosphate in the intracellular. N-acetyl-L-glutamate-5-semialdehyde:NADP+ 5-oxidoreductase (phosphrylating) (EC 1.2.1.38), encoded by Rhom172_1918 or MetaCyc_GJAN_1959_MONOMER.
- 2 H(+) + (S)-1-pyrroline-5-carboxylate + NADPH ⇌ L-proline + NADP(+) in the intracellular. L-Proline:NADP+ 5-oxidoreductase (EC 1.5.1.2), encoded by Rhom172_1220 or Rhom172_0165 or MetaCyc_GJAN_1251_MONOMER.
- H(+) + H(+) + NADPH + 1-pyrroline-3-hydroxy-5-carboxylate ⇌ NADP(+) + trans-4-hydroxy-L-proline zwitterion in the intracellular. trans-4-Hydroxy-L-proline:NADP+ 5-oxidoreductase (EC 1.5.1.12, 1.5.1.2), encoded by Rhom172_1220.
- H(+) + H(+) + NADH(2-) + 1-pyrroline-3-hydroxy-5-carboxylate ⇌ NAD(+) + trans-4-hydroxy-L-proline zwitterion in the intracellular. trans-4-Hydroxy-L-proline:NAD+ 5-oxidoreductase (EC 1.5.1.12, 1.5.1.2), encoded by Rhom172_1220.
- cis-4-hydroxy-D-proline zwitterion ⇌ trans-4-hydroxy-L-proline zwitterion in the intracellular. trans-4-Hydroxy-L-proline 2-epimerase (EC 5.1.1.8), encoded by Rhom172_0496 or MetaCyc_GJAN_510_MONOMER.
- H(+) + FADH2 + 1-pyrroline-3-hydroxy-5-carboxylate ⇌ trans-4-hydroxy-L-proline zwitterion + FAD in the intracellular. trans-4-Hydroxy-L-proline:(acceptor) oxidoreductase (EC 1.5.-.-, 1.5.1.12, 1.5.99.8), encoded by Rhom172_1220.
- H(+) + H(+) + NADH(2-) + (S)-1-pyrroline-5-carboxylate ⇌ L-proline + NAD(+) in the intracellular. L-Proline:NAD+ 5-oxidoreductase (EC 1.5.1.2, 1.5.99.8), encoded by Rhom172_1220 or Rhom172_0165.
- 2 H2O + NAD(+) + 1-pyrroline-3-hydroxy-5-carboxylate ⇌ H(+) + NADH(2-) + 4-hydroxy-L-glutamate(1-) in the intracellular. L-1-Pyrroline-3-hydroxy-5-carboxylate:NAD+ oxidoreductase (EC 1.5.1.-, 1.5.1.12), encoded by Rhom172_1275 or MetaCyc_GJAN_1306_MONOMER.
- 2 H2O + NADP(+) + 1-pyrroline-3-hydroxy-5-carboxylate ⇌ H(+) + 4-hydroxy-L-glutamate(1-) + NADPH in the intracellular. L-1-Pyrroline-3-hydroxy-5-carboxylate:NADP+ oxidoreductase (EC 1.5.1.12), encoded by Rhom172_1275.
- H2O + L-4-hydroxyglutamate semialdehyde + NAD(+) ⇌ 2 H(+) + NADH(2-) + 4-hydroxy-L-glutamate(1-) in the intracellular. L-erythro-4-Hydroxyglutamate:NAD+ oxidoreductase (EC 1.5.1.12, 1.5.99.8), encoded by Rhom172_1275 or Rhom172_0165.
- 2 H(+) + NADH(2-) + N-(3-carboxylatopropanoyl)-L-glutamate(3-) ⇌ N-succinyl-L-glutamic 5-semialdehyde(2-) + H2O + NAD(+) in the intracellular. N-succinyl-L-glutamate 5-semialdehyde:NAD+ oxidoreductase (EC 1.2.1.71), encoded by MetaCyc_GJAN_507_MONOMER or MetaCyc_GJAN_1380_MONOMER or MetaCyc_GJAN_2103_MONOMER.
- 2 H(+) + NADH(2-) + 4-acetamidobutanoate ⇌ 4-acetamidobutanal + H2O + NAD(+) in the intracellular. N4-Acetylaminobutanal:NAD+ oxidoreductase (EC 1.2.1.3), encoded by MetaCyc_GJAN_507_MONOMER or MetaCyc_GJAN_1380_MONOMER or MetaCyc_GJAN_2103_MONOMER or MetaCyc_GJAN_1267_MONOMER.
- H(+) + AH2 + (S)-1-pyrroline-5-carboxylate ⇌ L-proline + an oxidized electron acceptor in the intracellular. L-proline:(acceptor) oxidoreductase (EC 1.5.99.8), encoded by Rhom172_0165 or Rhom172_1220 or MetaCyc_GJAN_175_MONOMER.
- ATP + N-acetyl-L-glutamate(2-) ⇌ N-acetyl-L-gamma-glutamyl phosphate(3-) + ADP in the intracellular. ATP:N-acetyl-L-glutamate 5-phosphotransferase (EC 2.7.2.8), encoded by Rhom172_1921 or MetaCyc_GJAN_1962_MONOMER.
- 2 H(+) + N-carbamoylsarcosinate + ADP + phosphate ⇌ N-methylhydantoin + 2 H2O + ATP in the intracellular. N-Methylimidazolidine-2,4-dione amidohydrolase (ATP-hydrolysing) (EC 3.5.2.14), encoded by Rhom172_1007 or Rhom172_1008.
- H(+) + H2O + (S)-1-pyrroline-5-carboxylate ⇌ L-glutamic 5-semialdehyde zwitterion in the intracellular. R03314, no gene assigned.

Genes: Rhom172_1916, MetaCyc_GJAN_1957_MONOMER, Rhom172_1178, MetaCyc_GJAN_1209_MONOMER, Rhom172_0743, Rhom172_0240, Rhom172_1305, Rhom172_2598, MetaCyc_GJAN_1338_MONOMER, MetaCyc_GJAN_2647_MONOMER, MetaCyc_GJAN_762_MONOMER, Rhom172_0725, Rhom172_1501, MetaCyc_GJAN_743_MONOMER, MetaCyc_GJAN_1536_MONOMER, Rhom172_1275, MetaCyc_GJAN_1306_MONOMER, Rhom172_0705, Rhom172_2351, MetaCyc_GJAN_2397_MONOMER, MetaCyc_GJAN_723_MONOMER, Rhom172_2352, MetaCyc_GJAN_2398_MONOMER, Rhom172_2594, Rhom172_1921, MetaCyc_GJAN_1962_MONOMER, Rhom172_1918, MetaCyc_GJAN_1959_MONOMER, Rhom172_0375, Rhom172_1181, MetaCyc_GJAN_1085_MONOMER, Rhom172_1220, Rhom172_0165, MetaCyc_GJAN_1251_MONOMER, MetaCyc_GJAN_175_MONOMER, Rhom172_2277, Rhom172_1007, Rhom172_1008, Rhom172_1473, MetaCyc_GJAN_1508_MONOMER, Rhom172_1569, MetaCyc_GJAN_1604_MONOMER, Rhom172_1568, MetaCyc_GJAN_1603_MONOMER, Rhom172_2498, MetaCyc_GJAN_2545_MONOMER, Rhom172_0496, MetaCyc_GJAN_510_MONOMER, MetaCyc_GJAN_817_MONOMER, MetaCyc_GJAN_1938_MONOMER, MetaCyc_GJAN_2270_MONOMER, MetaCyc_GJAN_885_MONOMER, MetaCyc_GJAN_1337_MONOMER, MetaCyc_GJAN_2431_MONOMER, MetaCyc_GJAN_686_MONOMER, MetaCyc_GJAN_1037_MONOMER, MetaCyc_GJAN_507_MONOMER, MetaCyc_GJAN_1380_MONOMER, MetaCyc_GJAN_2103_MONOMER, MetaCyc_GJAN_886_MONOMER, MetaCyc_GJAN_1961_MONOMER, MetaCyc_GJAN_1267_MONOMER, MetaCyc_GJAN_1960_MONOMER

Subsystem: Arginine and proline metabolism